One subsystem of ST32124_grampos_2022gapclosed (jeremymchacon/comets_protocols), a genome-scale metabolic model of an organism or community that the file does not name: 146 reactions and 160 genes.
The model file names no subsystems; reactions are grouped by the subsystem or pathway that their identifiers have in BiGG, VMH, KEGG or MetaCyc, so a group may be only a fragment of its pathway.

reaction | equation | compartment | EC | gene rule | PMID
4-amino-4-deoxychorismate synthase | Chorismate + L-Glutamine -> 4-amino-4-deoxychorismate + L-Glutamate | cytosol | 2.6.1.85 | G_ST2760740829 or ST2760741521 or (G_ST2760738911 and ST2760741521) or (G_ST2760740829 and ST2760741521) | -
4-aminobenzoate synthase | 4-amino-4-deoxychorismate -> 4-Aminobenzoate + H+ + Pyruvate | cytosol | 4.1.3.38 | ST2760742027 | -
Dihydropteroate synthase | 4-Aminobenzoate + 6-hydroxymethyl-dihydropterin pyrophosphate -> Dihydropteroate + Diphosphate | cytosol | 2.5.1.15 | G_ST2760737719 or ST2760738514 | -
Dihydrofolate synthase | ATP + Dihydropteroate + L-Glutamate -> ADP + 7,8-Dihydrofolate + H+ + Phosphate | cytosol | 6.3.2.17 | ST2760740249 | -
Dihydrofolate reductase | 7,8-Dihydrofolate + H+ + NADPH <-> NADP+ + 5,6,7,8-Tetrahydrofolate | cytosol | 1.5.1.3 | - | -
1-deoxy-D-xylulose 5-phosphate synthase | Glyceraldehyde 3-phosphate + H+ + Pyruvate -> CO2 + 1-deoxy-D-xylulose 5-phosphate | cytosol | 2.2.1.7 | ST2760736690 | -
1-deoxy-D-xylulose reductoisomerase | 1-deoxy-D-xylulose 5-phosphate + H+ + NADPH -> 2-C-methyl-D-erythritol 4-phosphate + NADP+ | cytosol | 1.1.1.267 | ST2760737066 | -
2-C-methyl-D-erythritol 4-phosphate cytidylyltransferase | 2-C-methyl-D-erythritol 4-phosphate + CTP + H+ -> 4-(cytidine 5'-diphospho)-2-C-methyl-D-erythritol + Diphosphate | cytosol | 2.7.7.60 | G_ST2760739305 or ST2760740283 | -
4-(cytidine 5'-diphospho)-2-C-methyl-D-erythritol kinase | 4-(cytidine 5'-diphospho)-2-C-methyl-D-erythritol + ATP -> 2-phospho-4-(cytidine 5'-diphospho)-2-C-methyl-D-erythritol + ADP + H+ | cytosol | 2.7.1.148 | ST2760739649 | -
2-C-methyl-D-erythritol 2,4-cyclodiphosphate synthase | 2-phospho-4-(cytidine 5'-diphospho)-2-C-methyl-D-erythritol -> 2-C-methyl-D-erythritol 2,4-cyclodiphosphate + CMP | cytosol | 4.6.1.12 | ST2760739306 | -
2C-methyl-D-erythritol 2,4 cyclodiphosphate dehydratase | 2-C-methyl-D-erythritol 2,4-cyclodiphosphate + NADH -> 1-hydroxy-2-methyl-2-(E)-butenyl 4-diphosphate + H2O + NAD+ | cytosol | - | ST2760737064 | -
1-hydroxy-2-methyl-2-(E)-butenyl 4-diphosphate reductase (dmpp) | H+ + 1-hydroxy-2-methyl-2-(E)-butenyl 4-diphosphate + NADH -> Dimethylallyl diphosphate + H2O + NAD+ | cytosol | 1.17.1.2 | G_ST2760737833 or ST2760740977 | -
Dimethylallyltranstransferase | Dimethylallyl diphosphate + Isopentenyl diphosphate -> Geranyl diphosphate + Diphosphate | cytosol | 2.5.1.1 | G_ST2760738298 or ST2760741934 or ST2760743240 | -
Geranyltranstransferase | Geranyl diphosphate + Isopentenyl diphosphate -> Farnesyl diphosphate + Diphosphate | cytosol | 2.5.1.10 | G_ST2760735236 or ST2760735967 or ST2760738298 | -
Octaprenyl pyrophosphate synthase | Farnesyl diphosphate + 5 Isopentenyl diphosphate -> All-trans-Octaprenyl diphosphate + 5 Diphosphate | cytosol | 2.5.1.90 | ST2760738298 | -
1,4-dihydroxy-2-naphthoate octaprenyltransferase | 1,4-Dihydroxy-2-naphthoate + H+ + All-trans-Octaprenyl diphosphate -> 2-Demethylmenaquinol 8 + CO2 + Diphosphate | cytosol | 2.5.1.74 | G_ST2760738359 and ST2760738360 | -
S-adenosylmethione:2-demthylmenaquinole methyltransferase (menaquinone 8) | 2-Demethylmenaquinol 8 + S-Adenosyl-L-methionine -> S-Adenosyl-L-homocysteine + H+ + Menaquinol 8 | cytosol | 2.1.1.163 | ST2760734861 | -
Hydroxybenzoate octaprenyltransferase | 4-Hydroxybenzoate + All-trans-Octaprenyl diphosphate -> 3-Octaprenyl-4-hydroxybenzoate + Diphosphate | cytosol | 2.5.1.39 | - | -
Octaprenyl-hydroxybenzoate decarboxylase | 3-Octaprenyl-4-hydroxybenzoate + H+ -> 2-Octaprenylphenol + CO2 | cytosol | 4.1.1.98 | G_ST2760738359 or ST2760738361 | -
2-Octaprenylphenol hydroxylase | 2-Octaprenylphenol + 0.5 O2 -> 2-Octaprenyl-6-hydroxyphenol | cytosol | - | ST2760735186 | -
Undecaprenyl diphosphate synthase | Farnesyl diphosphate + 8 Isopentenyl diphosphate -> 8 Diphosphate + Undecaprenyl diphosphate | cytosol | 2.5.1, 2.5.1.31, 2.5.1. | ST2760742223 | -
Isopentenyl-diphosphate D-isomerase | Isopentenyl diphosphate <-> Dimethylallyl diphosphate | cytosol | 5.3.3.2 | G_ST2760735978 or ST2760741346 or ST2760743142 | -
1-hydroxy-2-methyl-2-(E)-butenyl 4-diphosphate reductase (ipdp) | H+ + 1-hydroxy-2-methyl-2-(E)-butenyl 4-diphosphate + NADH -> H2O + Isopentenyl diphosphate + NAD+ | cytosol | 1.17.1.2 | G_ST2760737833 or ST2760740977 | -
Pyridoxine 5'-phosphate synthase | 1-deoxy-D-xylulose 5-phosphate + NAD+ + O-Phospho-4-hydroxy-L-threonine -> CO2 + H+ + 2 H2O + NADH + Pyridoxine 5'-phosphate + Phosphate | cytosol | - | - | -
Pyridoxine 5'-phosphate oxidase | O2 + Pyridoxine 5'-phosphate -> Hydrogen peroxide + Pyridoxal 5'-phosphate | cytosol | 1.4.3.5 | ST2760739429 | -
D-alanine transaminase | D-Alanine + Pyridoxal 5'-phosphate -> Pyridoxamine 5'-phosphate + Pyruvate | cytosol | - | G_ST2760738049 or ST2760738502 or (G_ST2760738049 and ST2760738502) | -
Hypothetical enyme | H2O + Pyridoxamine 5'-phosphate -> Phosphate + Pyridoxamine | cytosol | 3.1.3.74 | ST2760739962 | -
Pyridoxamine 5'-phosphate oxidase | H2O + O2 + Pyridoxamine 5'-phosphate -> Hydrogen peroxide + Ammonium + Pyridoxal 5'-phosphate | cytosol | 1.4.3.5 | ST2760739429 | -
Alanine transaminase | L-Alanine + Pyridoxal 5'-phosphate -> Pyridoxamine 5'-phosphate + Pyruvate | cytosol | - | G_ST2760738049 or ST2760738502 or (G_ST2760738049 and ST2760738502) | -
Pyridoxal 5-phosphate phosphatase | H2O + Pyridoxal 5'-phosphate -> Phosphate + Pyridoxal | cytosol | 3.1.3.74 | G_ST2760738300 or ST2760739017 or ST2760739029 or ST2760739962 | -
Pyridoxal kinase | ATP + Pyridoxal -> ADP + H+ + Pyridoxal 5'-phosphate | cytosol | 2.7.1.35 | - | -
Pyridoxine 5-phosphate phosphatase | H2O + Pyridoxine 5'-phosphate -> Phosphate + Pyridoxine | cytosol | 3.1.3.74 | G_ST2760738300 or ST2760739017 or ST2760739962 | -
Thiazole phosphate synthesis | ATP + L-Cysteine + 1-deoxy-D-xylulose 5-phosphate + L-Tyrosine -> 4-Methyl-5-(2-phosphoethyl)-thiazole + L-Alanine + AMP + CO2 + H+ + H2O + Diphosphate + 4-Hydroxy-benzyl alcohol | cytosol | - | G_ST2760735024 or ST2760736261 or ST2760740837 or ST2760740839 or ST2760743578 | -
Thiamine-phosphate diphosphorylase | 2-Methyl-4-amino-5-hydroxymethylpyrimidine diphosphate + 4-Methyl-5-(2-phosphoethyl)-thiazole + H+ -> Diphosphate + Thiamin monophosphate | cytosol | 2.5.1.3 | G_ST2760737202 or ST2760740843 | -
Thiamine-phosphate kinase | ATP + Thiamin monophosphate -> ADP + Thiamine diphosphate | cytosol | 2.7.4.16 | ST2760737203 | -
Acidphosphatase | 2 H2O + Thiamine diphosphate -> H+ + 2 Phosphate + Thiamin | cytosol | 3.1.3.2 | ST2760739809 | -
Thiamine kinase | ATP + Thiamin -> ADP + H+ + Thiamin monophosphate | cytosol | 2.7.1.89 | ST2760741363 | -
Gamma-glutamylcysteine synthetase | ATP + L-Cysteine + L-Glutamate -> ADP + Gamma-L-Glutamyl-L-cysteine + H+ + Phosphate | cytosol | 6.3.2.2 | ST2760735716 | -
Glutathione synthetase | ATP + Gamma-L-Glutamyl-L-cysteine + Glycine -> ADP + Reduced glutathione + H+ + Phosphate | cytosol | 6.3.2.3 | - | -
Formaldehyde glutathione ligase (spontaneous) | Formaldehyde + Reduced glutathione <-> Hydroxymethylglutathione | cytosol | 4.4.1.22 | none (spontaneous) | -
Formaldehyde dehydrogenase | Hydroxymethylglutathione + NAD+ <-> S-Formylglutathione + H+ + NADH | cytosol | 1.1.1, 1.1.1.284 | ST2760741320 | -
S-Formylglutathione hydralase | S-Formylglutathione + H2O -> Formate + Reduced glutathione + H+ | cytosol | 3.1.2.12 | - | -
Glutathione oxidoreductase | Oxidized glutathione + H+ + NADPH <-> 2 Reduced glutathione + NADP+ | cytosol | 1.8.1.7 | ST2760740041 | -
Glutamyl-tRNA synthetase | ATP + L-Glutamate + TRNA (Glu) -> AMP + L-Glutamyl-tRNA(Glu) + Diphosphate | cytosol | 6.1.1.24 | - | -
Glutamyl-tRNA reductase | L-Glutamyl-tRNA(Glu) + H+ + NADPH -> L-Glutamate 1-semialdehyde + NADP+ + TRNA (Glu) | cytosol | 1.2.1.70 | ST2760738442 | -
Glutamate-1-semialdehyde aminotransferase | L-Glutamate 1-semialdehyde <-> 5-Amino-4-oxopentanoate | cytosol | 5.4.3.8 | G_ST2760738380 or ST2760743214 | -
Porphobilinogen synthase | 2 5-Amino-4-oxopentanoate -> H+ + 2 H2O + Porphobilinogen | cytosol | 4.2.1.24 | G_ST2760736357 or ST2760738438 | -
Hydroxymethylbilane synthase | H2O + 4 Porphobilinogen -> Hydroxymethylbilane + 4 Ammonium | cytosol | 4.3.1.8 | G_ST2760738441 or ST2760742710 | -
Uroporphyrinogen-III synthase | Hydroxymethylbilane -> H2O + Uroporphyrinogen III | cytosol | 4.2.1.75 | ST2760738440 | -
Uroporphyrinogen methyltransferase | 2 S-Adenosyl-L-methionine + Uroporphyrinogen III -> 2 S-Adenosyl-L-homocysteine + Dihydrosirohydrochlorin + H+ | cytosol | 2.1.1.107 | ST2760741509 | -
Sirohydrochlorin dehydrogenase (NAD) | Dihydrosirohydrochlorin + NAD+ -> H+ + NADH + Sirohydrochlorin | cytosol | 1.3.1.76 | ST2760741509 | -
Sirohydrochlorin ferrochelatase | Fe2+ + Sirohydrochlorin -> 3 H+ + Siroheme | cytosol | 4.99.1.4 | ST2760741509 | -
SHCHD3 | Dihydrosirohydrochlorin + NAD+ -> H+ + NADH + Sirohydrochlorin 2 | cytosol | - | ST2760741509 | -
Uroporphyrinogen decarboxylase (uroporphyrinogen III) | 4 H+ + Uroporphyrinogen III -> 4 CO2 + Coproporphyrinogen III | cytosol | 4.1.1.37 | ST2760736680 | -
Coproporphyrinogen oxidase (O2 required) | Coproporphyrinogen III + 2 H+ + O2 -> 2 CO2 + 2 H2O + Protoporphyrinogen IX | cytosol | 1.3.3.3 | G_ST2760735223 or ST2760740324 | -
Protoporphyrinogen oxidase (aerobic) | 1.5 O2 + Protoporphyrinogen IX -> 3 H2O + Protoporphyrin | cytosol | 1.3.3.4 | G_ST2760736675 or ST2760737469 | -
Ferrochelatase | Fe2+ + Protoporphyrin -> 2 H+ + Protoheme | cytosol | 4.99.1.1 | ST2760736846 | -
Oxygen Independent coproporphyrinogen-III oxidase | 2 S-Adenosyl-L-methionine + Coproporphyrinogen III -> 2 CO2 + 2 5'-Deoxyadenosine + 2 L-Methionine + Protoporphyrinogen IX | cytosol | 1.3.99.22 | ST2760735223 | -
5'-deoxyadenosine nuclosidase | 5'-Deoxyadenosine + H2O -> 5'-deoxyribose + Adenine | cytosol | - | - | -
O-Phospho-4-hydroxy-L-threonine:2-oxoglutarate aminotransferase | L-Glutamate + 2-Oxo-3-hydroxy-4-phosphobutanoate <-> 2-Oxoglutarate + O-Phospho-4-hydroxy-L-threonine | cytosol | 2.6.1.52 | ST2760739404 | -
4-Hydroxy-L-threonine synthase | H2O + O-Phospho-4-hydroxy-L-threonine -> 4-Hydroxy-L-threonine + Phosphate | cytosol | 4.2.3.1 | ST2760737477 | -
4-Hydroxy-L-threonine kinase | 4-Hydroxy-L-threonine + ATP -> ADP + H+ + O-Phospho-4-hydroxy-L-threonine | cytosol | 2.7.1 | - | -
S-adenosylmethione:2-demethylmenaquinone methyltransferase | 2-Demethylmenaquinone 8 + S-Adenosyl-L-methionine -> S-Adenosyl-L-homocysteine + H+ + Menaquinone 8 | cytosol | - | ST2760734861 | -
4-amino-2-methyl-5-phosphomethylpyrimidine synthetase | 5-amino-1-(5-phospho-D-ribosyl)imidazole + H2O -> 4-Amino-2-methyl-5-phosphomethylpyrimidine + 2 Formate + 4 H+ | cytosol | - | ST2760739007 | -
Phosphomethylpyrimidine kinase | 4-Amino-2-methyl-5-phosphomethylpyrimidine + ATP -> 2-Methyl-4-amino-5-hydroxymethylpyrimidine diphosphate + ADP | cytosol | 2.7.4.7 | ST2760737202 | -
4-amino-2-methyl-5-phosphomethylpyrimidine synthetase | 5-amino-1-(5-phospho-D-ribosyl)imidazole + H2O + NAD+ -> 4-Amino-2-methyl-5-phosphomethylpyrimidine + 2 Formate + 3 H+ + NADH | cytosol | - | ST2760739007 | -
5-amino-6-(5-phosphoribosylamino)uracil reductase | 5-Amino-6-(5'-phosphoribosylamino)uracil + H+ + NADPH -> 5-Amino-6-(5'-phosphoribitylamino)uracil + NADP+ | cytosol | 1.1.1.193 | ST2760736657 | -
Pyrimidine phosphatase | 5-Amino-6-(5'-phosphoribitylamino)uracil + H2O -> 4-(1-D-Ribitylamino)-5-aminouracil + Phosphate | cytosol | 3.1.3.- | - | -
Riboflavin synthase | 4-(1-D-Ribitylamino)-5-aminouracil + 3,4-dihydroxy-2-butanone 4-phosphate -> 6,7-Dimethyl-8-(1-D-ribityl)lumazine + 2 H2O + Phosphate | cytosol | 2.5.1.78 | G_ST2760741627 and ST2760741630 | -
Riboflavin synthase | 2 6,7-Dimethyl-8-(1-D-ribityl)lumazine -> 4-(1-D-Ribitylamino)-5-aminouracil + Riboflavin | cytosol | 2.5.1.9 | G_ST2760741627 and ST2760741630 | -
Flavin reductase | H+ + NADPH + Riboflavin -> NADP+ + Reduced riboflavin | cytosol | 1.5.1.41 | ST2760735481 | -
Riboflavin kinase | ATP + Riboflavin -> ADP + FMN + H+ | cytosol | 2.7.1.26 | G_ST2760737048 or ST2760741389 | -
FMN adenylyltransferase | ATP + FMN + H+ -> FAD + Diphosphate | cytosol | 2.7.7.2 | ST2760737048 | -
FMN reductase | FMN + H+ + NADH -> Reduced FMN + NAD+ | cytosol | 1.5.1.42 | G_ST2760741126 or ST2760743590 | -
FMN reductase | FMN + H+ + NADPH -> Reduced FMN + NADP+ | cytosol | 1.5.1.39 | G_ST2760735481 or ST2760743590 | -
Aspartate 1-decarboxylase | L-Aspartate + H+ -> Beta-Alanine + CO2 | cytosol | 4.1.1.15 | G_ST2760735788 or ST2760740042 | -
Pantothenate synthase | Beta-Alanine + ATP + (R)-Pantoate -> AMP + H+ + (R)-Pantothenate + Diphosphate | cytosol | 6.3.2.1 | G_ST2760738500 or ST2760741256 | -
Pantothenate kinase | ATP + (R)-Pantothenate -> D-4'-Phosphopantothenate + ADP + H+ | cytosol | 2.7.1.33 | G_ST2760737979 or ST2760738160 or ST2760738497 | -
Phosphopantothenate-cysteine ligase | D-4'-Phosphopantothenate + CTP + L-Cysteine -> N-((R)-4-Phosphopantothenoyl)-L-cysteine + CMP + H+ + Diphosphate | cytosol | 6.3.2.5 | G_ST2760735452 or ST2760739140 or ST2760741590 | -
Phosphopantothenoylcysteine decarboxylase | N-((R)-4-Phosphopantothenoyl)-L-cysteine + H+ -> CO2 + Pantetheine 4'-phosphate | cytosol | 4.1.1.36 | G_ST2760735452 or ST2760739140 or ST2760741590 | -
Pantetheine-phosphate adenylyltransferase | ATP + H+ + Pantetheine 4'-phosphate -> Dephospho-CoA + Diphosphate | cytosol | 2.7.7.3 | ST2760737195 | -
Dephospho-CoA kinase | ATP + Dephospho-CoA -> ADP + CoA + H+ | cytosol | 2.7.1.24 | ST2760740979 | -
L-aspartate oxidase | L-Aspartate + Fumarate -> H+ + Iminoaspartate + Succinate | cytosol | 1.5.99 | ST2760738499 | -
Quinolinate synthase | Dihydroxyacetone phosphate + Iminoaspartate -> 2 H2O + Phosphate + Quinolinate | cytosol | 2.5.1.72 | ST2760740784 | -
Nicotinate-nucleotide diphosphorylase (carboxylating) | 2 H+ + 5-Phospho-alpha-D-ribose 1-diphosphate + Quinolinate -> CO2 + Nicotinate D-ribonucleotide + Diphosphate | cytosol | 2.4.2.19 | ST2760738498 | -
Biotin synthase | Dethiobiotin + 2 Sulfur <-> Biotin + Hydrogen sulfide | cytosol | 2.8.1.6 | ST2760741841 | -
Cobinamide adenyltransferase | ATP + Cobinamide + H+ <-> Adenosyl cobinamide + Inorganic triphosphate | cytosol | 2.5.1.17 | ST2760741147 | -
Cob(I)alamin adenosyltransferase | ATP + Cob(I)alamin + H+ <-> Adenosylcobalamin + Inorganic triphosphate | cytosol | 2.5.1.17 | ST2760741147 | -
Cobinamide adenyltransferase | ATP + Cobinamide + H2O -> Adenosyl cobinamide + Phosphate + Diphosphate | cytosol | - | - | -
Cob(I)alamin adenosyltransferase | ATP + Cob(I)alamin + H2O -> Adenosylcobalamin + Phosphate + Diphosphate | cytosol | 2.5.1.17 | - | -
Cyclic pyranopterin monophosphate synthase | GTP + H2O -> Cyclic pyranopterin monophosphate + Diphosphate | cytosol | 4.1.99.18 | (G_ST2760736219 and ST2760739614) or (G_ST2760739614 and ST2760741188) | -
Molybdopterin synthase | Cyclic pyranopterin monophosphate + Cu2+ + 2 MoaD Protein with thiocarboxylate -> 5 H+ + 2 MoaD Protein with carboxylate + Molybdopterin | cytosol | - | G_ST2760737643 or ST2760739929 | -
Molybdopterin synthase sulfurylase | ATP + H+ + MoaD Protein with carboxylate -> MoaD Protein with bound AMP + Diphosphate | cytosol | - | - | -
MoaD sulfuration (nadh, assumed) | IscS with bound sulfur + MoaD Protein with bound AMP + NADH -> AMP + IscS sulfur acceptor protein + MoaD Protein with thiocarboxylate + NAD+ | cytosol | - | ST2760735024 | -
ISC Cysteine desulfuration | L-Cysteine + IscS sulfur acceptor protein -> L-Alanine + IscS with bound sulfur | cytosol | - | ST2760735024 | -
ISC [2Fe-2S] regeneration | [2Fe-1S] desulfurated iron-sulfur cluster + IscS with bound sulfur + IscU scaffold protein -> 4 H+ + IscS sulfur acceptor protein + IscU with bound [2Fe-2S] cluster | cytosol | - | ST2760735024 | -
ISC [2Fe-2S] Synthesis II | FADH2 + 2 Fe2+ + 2 IscS with bound sulfur + IscU with bound [2Fe-2S] cluster -> FAD + 6 H+ + 2 IscS sulfur acceptor protein + IscU with two bound [2Fe-2S] clusters | cytosol | - | ST2760735024 | -
ISC [4Fe-4S] Reduction | FADH2 + 2 H+ + IscU with two bound [2Fe-2S] clusters -> FAD + IscU with bound [4Fe-4S] cluster | cytosol | - | ST2760735024 | -
ISC [4Fe-4S] Transfer | 4 H+ + IscU with bound [4Fe-4S] cluster -> [4Fe-4S] iron-sulfur cluster + IscU scaffold protein | cytosol | - | ST2760735024 | -
Lipoate synthase | [4Fe-4S] iron-sulfur cluster + 2 S-Adenosyl-L-methionine + H+ + NAD+ + Octanoate (protein bound) -> [2Fe-2S] iron-sulfur cluster + 2 5'-Deoxyadenosine + 2 Fe2+ + Lipoate (protein bound) + 2 L-Methionine + NADH | cytosol | - | ST2760740747 | -
Biotin synthase | [2Fe-2S] iron-sulfur cluster + S-Adenosyl-L-methionine + Dethiobiotin -> [2Fe-1S] desulfurated iron-sulfur cluster + Biotin + 5'-Deoxyadenosine + H+ + L-Methionine | cytosol | - | - | -
SUF [2Fe-2S] regeneration | [2Fe-1S] desulfurated iron-sulfur cluster + ATP + H2O + SufBCD scaffold complex + SufSE with bound sulfur -> ADP + 5 H+ + Phosphate + SufBCD with bound [2Fe-2S] cluster + SufSE sulfur acceptor complex | cytosol | - | (G_ST2760741066 and ST2760741068) or (G_ST2760740801 and ST2760741066 and ST2760741068) or (G_ST2760741065 and ST2760741066 and ST2760741068) or (G_ST2760740801 and ST2760741065 and ST2760741066 and ST2760741068) | -
SUF [2Fe-2S] Synthesis II | ATP + FADH2 + 2 Fe2+ + H2O + SufBCD with bound [2Fe-2S] cluster + 2 SufSE with bound sulfur -> ADP + FAD + 7 H+ + Phosphate + SufBCD with two bound [2Fe-2S] clusters + 2 SufSE sulfur acceptor complex | cytosol | - | (G_ST2760741066 and ST2760741068) or (G_ST2760740801 and ST2760741066 and ST2760741068) or (G_ST2760741065 and ST2760741066 and ST2760741068) or (G_ST2760740801 and ST2760741065 and ST2760741066 and ST2760741068) | -
SUF [4Fe-4S] Reduction | FADH2 + 2 H+ + SufBCD with two bound [2Fe-2S] clusters -> FAD + SufBCD with bound [4Fe-4S] cluster | cytosol | - | (G_ST2760741066 and ST2760741068) or (G_ST2760741065 and ST2760741066 and ST2760741068) | -
SUF [4Fe-4S] Transfer | 4 H+ + SufBCD with bound [4Fe-4S] cluster -> [4Fe-4S] iron-sulfur cluster + SufBCD scaffold complex | cytosol | - | G_ST2760741065 and ST2760741066 and ST2760741068 | -
SUF Cysteine desulfuration | L-Cysteine + SufSE sulfur acceptor complex -> L-Alanine + SufSE with bound sulfur | cytosol | - | ST2760740801 | -
SUF [2Fe-2S] Transfer | 4 H+ + SufBCD with bound [2Fe-2S] cluster -> [2Fe-2S] iron-sulfur cluster + SufBCD scaffold complex | cytosol | - | G_ST2760741065 and ST2760741066 and ST2760741068 | -
ISC [2Fe-2S] Transfer | 4 H+ + IscU with bound [2Fe-2S] cluster -> [2Fe-2S] iron-sulfur cluster + IscU scaffold protein | cytosol | - | ST2760735024 | -
Molybdopterin adenylyltransferase | ATP + H+ + Molybdopterin -> Adenylated molybdopterin + Diphosphate | cytosol | 2.7.7.75 | ST2760739615 | -
Bis-molybdenum cofactor synthase | Molybdenum cofactor + Adenylated molybdopterin -> AMP + Bis-molybdenum cofactor + Cu2+ | cytosol | - | G_ST2760735614 or ST2760738875 or ST2760739613 | -
Bis-molybdopterin guanine dinucleotide synthase (single GDP) | Bis-molybdenum cofactor + GTP + H+ -> Bis-molybdopterin mono-guanine dinucleotide + Diphosphate | cytosol | - | ST2760736447 | -
Bis-molybdopterin guanine dinucleotide synthase | Bis-molybdopterin mono-guanine dinucleotide + GTP + H+ -> Bis-molybdopterin guanine dinucleotide + Diphosphate | cytosol | - | ST2760736447 | -
Molybdenum cofactor synthase | 2 H+ + Molybdate + Adenylated molybdopterin -> AMP + Cu2+ + H2O + Molybdenum cofactor | cytosol | - | G_ST2760735614 or ST2760738875 or ST2760739613 | -
3,4-Dihydroxy-2-butanone-4-phosphate synthase | D-Ribulose 5-phosphate -> 3,4-dihydroxy-2-butanone 4-phosphate + Formate + H+ | cytosol | 4.1.99.12 | G_ST2760736080 or ST2760739190 | -
Erythrose 4-phosphate dehydrogenase | D-Erythrose 4-phosphate + H2O + NAD+ <-> 4-Phospho-D-erythronate + 2 H+ + NADH | cytosol | 1.2.1.72 | ST2760742912 | -
Erythronate 4-phosphate (4per) dehydrogenase | 4-Phospho-D-erythronate + NAD+ <-> H+ + NADH + 2-Oxo-3-hydroxy-4-phosphobutanoate | cytosol | 1.1.1.290 | - | -
FAD reductase | FAD + H+ + NADH -> FADH2 + NAD+ | cytosol | 1.5.1.45 | ST2760735164 | -
FAD reductase | FAD + H+ + NADPH -> FADH2 + NADP+ | cytosol | 1.5.1.45 | ST2760735481 | -
Glutathione hydralase (periplasmic) | Reduced glutathione + H2O -> Cys-Gly + L-Glutamate | periplasm | 3.4.19, 3.4.19.13 | ST2760736343 | -
GTP cyclohydrolase I | GTP + H2O -> 2-Amino-4-hydroxy-6-(erythro-1,2,3-trihydroxypropyl)dihydropteridine triphosphate + Formate + H+ | cytosol | 3.5.4.16 | ST2760738519 | -
Dihydroneopterin triphosphate pyrophosphatase | 2-Amino-4-hydroxy-6-(erythro-1,2,3-trihydroxypropyl)dihydropteridine triphosphate + H2O -> Dihydroneopterin monophosphate + H+ + Diphosphate | cytosol | 3.6.1.67 | G_ST2760737494 or ST2760737772 or ST2760738312 or ST2760739053 | -
Dihydroneopterin monophosphate dephosphorylase | Dihydroneopterin monophosphate + H2O -> Dihydroneopterin + Phosphate | cytosol | 3.6.1.- | G_ST2760738312 or ST2760738599 or ST2760743867 | -
Dihydroneopterin aldolase reversible | Dihydroneopterin <-> 6-hydroxymethyl dihydropterin + Glycolaldehyde | cytosol | 4.1.2.25 | ST2760738516 | -
6-hydroxymethyl-dihydropterin pyrophosphokinase | 6-hydroxymethyl dihydropterin + ATP -> 6-hydroxymethyl-dihydropterin pyrophosphate + AMP + H+ | cytosol | 2.7.6.3 | ST2760738517 | -
GTP diphosphokinase | ATP + GTP -> AMP + Guanosine 3'-diphosphate 5'-triphosphate + H+ | cytosol | 2.7.6.5 | ST2760741555 | -
Guanosine 3'-diphosphate 5'-triphosphate 3'-diphosphatase | Guanosine 3'-diphosphate 5'-triphosphate + H2O -> GTP + Diphosphate | cytosol | 3.1.7.2 | ST2760739698 | -
Guanosine-5'-triphosphate,3'-diphosphate diphosphatase | Guanosine 3'-diphosphate 5'-triphosphate + H2O -> H+ + Phosphate + Guanosine 3',5'-bis(diphosphate) | cytosol | 3.6.1.40 | ST2760739704 | -
Guanosine-3',5'-bis(diphosphate) 3'-diphosphatase | H2O + Guanosine 3',5'-bis(diphosphate) -> GDP + Diphosphate | cytosol | 3.1.7.2 | ST2760739698 | -
Hydroxymethylpyrimidine kinase (ATP) | 4-Amino-5-hydroxymethyl-2-methylpyrimidine + ATP -> 4-Amino-2-methyl-5-phosphomethylpyrimidine + ADP + H+ | cytosol | 2.7.1.49 | G_ST2760737202 or ST2760740529 | -
Isochorismate synthase | Chorismate <-> Isochorismate | cytosol | 5.4.4.2 | ST2760736243 | -
Isochorismatase | H2O + Isochorismate -> 2,3-Dihydro-2,3-dihydroxybenzoate + Pyruvate | cytosol | 3.3.2.1 | ST2760736244 | -
2,3-dihydro-2,3-dihydroxybenzoate dehydrogenase | 2,3-Dihydro-2,3-dihydroxybenzoate + NAD+ <-> 2,3-Dihydroxybenzoate + H+ + NADH | cytosol | 1.3.1.28 | ST2760736245 | -
2,3-dihydroxybenzoate adenylate synthase | 2,3-Dihydroxybenzoate + ATP + H+ -> (2,3-Dihydroxybenzoyl)adenylate + Diphosphate | cytosol | 2.7.7.58 | ST2760736242 | -
Enterochelin synthase | 3 (2,3-Dihydroxybenzoyl)adenylate + 3 L-seryl-AMP -> 6 AMP + Enterochelin + 9 H+ | cytosol | - | G_ST2760736050 or ST2760737117 or ST2760739999 | -
Enterochelin synthase | 3 (2,3-Dihydroxybenzoyl)adenylate + 3 L-seryl-AMP -> 6 AMP + Enterochelin + 6 H+ | cytosol | - | ST2760737117 | -
Lipoyl(octanoyl) transferase | H+ + Octanoyl-ACP (n-C8:0ACP) -> Acyl carrier protein + Octanoate (protein bound) | cytosol | - | ST2760740748 | -
3-methyl-2-oxobutanoate hydroxymethyltransferase | 3-Methyl-2-oxobutanoate + H2O + 5,10-Methylenetetrahydrofolate -> 2-Dehydropantoate + 5,6,7,8-Tetrahydrofolate | cytosol | 2.1.2.11 | ST2760740684 | -
2-dehydropantoate 2-reductase | 2-Dehydropantoate + H+ + NADPH -> NADP+ + (R)-Pantoate | cytosol | 1.1.1.169 | G_ST2760737264 or ST2760740573 | -
NAD diphosphatase | H2O + NAD+ -> AMP + 2 H+ + NMN | cytosol | 3.6.1.9 | G_ST2760737287 or ST2760737659 | -
NAD kinase | ATP + NAD+ -> ADP + H+ + NADP+ | cytosol | 2.7.1.23 | G_ST2760735137 or ST2760741233 | -
Nicotinamidase | H2O + Nicotinamide -> Nicotinate + Ammonium | cytosol | 3.5.1.19 | G_ST2760735402 or ST2760735669 or ST2760739892 | -
Octanoate non-lipoylated apo domain ligase | ATP + H+ + Octanoate (n-C8:0) -> AMP + Octanoate (protein bound) + Diphosphate | cytosol | - | ST2760736327 | -
Ribosylnicotinamide kinase | ATP + N Ribosylnicotinamide C11H15N2O5 -> ADP + H+ + NMN | cytosol | 2.7.1.22 | ST2760743363 | -
(L-seryl)adenylate synthase | ATP + H+ + L-Serine <-> Diphosphate + L-seryl-AMP | cytosol | - | ST2760736237 | -
O-succinylbenzoate-CoA synthase | 2-Succinyl-6-hydroxy-2,4-cyclohexadiene-1-carboxylate -> H2O + O-Succinylbenzoate | cytosol | 4.2.1.113 | ST2760739876 | -
O-succinylbenzoate-CoA ligase | ATP + CoA + O-Succinylbenzoate -> AMP + Diphosphate + O-Succinylbenzoyl-CoA | cytosol | 6.2.1.26 | ST2760736741 | -

Genes: ST2760737477, ST2760742027, G_ST2760740829, ST2760741521, G_ST2760738911, G_ST2760738049, ST2760738502, ST2760734861, ST2760739007, ST2760736657, G_ST2760735788, ST2760740042, ST2760738499, G_ST2760735614, ST2760738875, ST2760739613, ST2760736447, ST2760741841, ST2760741147, ST2760739649, G_ST2760736219, ST2760739614, G_ST2760739614, ST2760741188, G_ST2760735223, ST2760740324, ST2760735223, G_ST2760736080, ST2760739190, ST2760736245, ST2760736242, ST2760740249, G_ST2760738359, ST2760738360, ST2760738516, G_ST2760737719, ST2760738514, G_ST2760738298, ST2760741934, ST2760743240, G_ST2760737833, ST2760740977, G_ST2760738312, ST2760738599, ST2760743867, G_ST2760737494, ST2760737772, ST2760738312, ST2760739053, ST2760740979, G_ST2760737264, ST2760740573, ST2760737066, ST2760736690, ST2760742912, G_ST2760736050, ST2760737117, ST2760739999, ST2760735164, ST2760735481, ST2760741320, ST2760736846, ST2760737048, G_ST2760741126, ST2760743590, G_ST2760735481, G_ST2760738380, ST2760743214, ST2760739698, ST2760735716, ST2760738442, G_ST2760735236, ST2760735967, ST2760738298, ST2760740041, ST2760736343, ST2760738519, ST2760739704, ST2760741555, G_ST2760738441, ST2760742710, G_ST2760737202, ST2760740529, ST2760738517, ST2760739962, ST2760735024, ST2760736243, ST2760736244, G_ST2760735978, ST2760741346, ST2760743142, ST2760740748, ST2760740747, ST2760737064, ST2760739306, G_ST2760739305, ST2760740283, ST2760740684, ST2760739615, G_ST2760737643, ST2760739929, G_ST2760737287, ST2760737659, G_ST2760735137, ST2760741233, G_ST2760735402, ST2760735669, ST2760739892, ST2760738498, ST2760736327, ST2760739404, ST2760738361, ST2760735186, G_ST2760738500, ST2760741256, ST2760739429, G_ST2760738300, ST2760739017, ST2760737202, G_ST2760737979, ST2760738160, ST2760738497, G_ST2760736357, ST2760738438, G_ST2760735452, ST2760739140, ST2760741590, G_ST2760736675, ST2760737469, ST2760737195, ST2760739029, ST2760740784, G_ST2760737048, ST2760741389, G_ST2760741627, ST2760741630, ST2760743363, G_ST2760741066, ST2760741068, G_ST2760740801, ST2760741066, G_ST2760741065, ST2760741065, ST2760740801, ST2760736237, ST2760741509, ST2760736741, ST2760739876, ST2760739809, G_ST2760735024, ST2760736261, ST2760740837, ST2760740839, ST2760743578, ST2760741363, ST2760737203, ST2760740843, ST2760742223, ST2760738440, ST2760736680

Subsystem: Cofactor and Prosthetic Group Biosynthesis